D-Amino acid metabolism - Pantoea sp. SOD02
KEGG pathway panz00470
Organism: Pantoea sp. SOD02 (Prokaryotes > Bacteria > Enterobacteria > Pantoea)
Derived from the reference map by orthology, which does not show that the pathway is active here.
Only part of this genome's gene assignments is listed here.
Class: Metabolism > Metabolism of other amino acids

## Reactions
- L-Arginine <=> D-Arginine (R00567, EC 5.1.1.10). Catalysed by amino-acid racemase: NR302_19755.
- L-Alanine <=> D-Alanine (R00401, EC 5.1.1.1). Catalysed by alanine racemase: dadX (NR302_10595).
- D-Alanine => D-Alanyl-D-alanine. ATP + 2 D-Alanine <=> ADP + Orthophosphate + D-Alanyl-D-alanine (R01150, EC 6.3.2.4). Catalysed by D-alanine-D-alanine ligase: ddlA (NR302_16805).
- L-Glutamine <=> D-Glutamine (R00579, EC 5.1.1.10). Catalysed by amino-acid racemase: NR302_19755.
- D-Glutamine => D-Glutamate. D-Glutamine + H2O <=> D-Glutamate + Ammonia (R01579, EC 3.5.1.2). Catalysed by glutaminase: glsB (NR302_23475).
- D-Glutamate => UDP-N-acetylmuramoyl-L-alanyl-D-glutamate. ATP + UDP-N-acetylmuramoyl-L-alanine + D-Glutamate <=> ADP + Orthophosphate + UDP-N-acetylmuramoyl-L-alanyl-D-glutamate (R02783, EC 6.3.2.9). Catalysed by UDP-N-acetylmuramoylalanine--D-glutamate ligase: murD (NR302_03665).
- N-Acetyl-D-glutamate <=> N-Acetyl-L-glutamate (R13097, EC 5.1.1.25). Catalysed by L-Ala-D/L-Glu epimerase / N-acetyl-D-glutamate racemase: ycjG (NR302_10070), ycjG (NR302_18590).
- L-Glutamate <=> D-Glutamate (R00260, EC 5.1.1.3). Catalysed by glutamate racemase: murI (NR302_18755).
- L-Serine <=> D-Serine (R00589, EC 5.1.1.10). Catalysed by amino-acid racemase: NR302_19755.
- L-Ornithine <=> D-Ornithine (R00672, EC 5.1.1.10). Catalysed by amino-acid racemase: NR302_19755.
- L-Cysteine <=> D-Cysteine (R00903, EC 5.1.1.10). Catalysed by amino-acid racemase: NR302_19755.
- LL-2,6-Diaminoheptanedioate <=> meso-2,6-Diaminoheptanedioate (R02735, EC 5.1.1.7). Catalysed by diaminopimelate epimerase: dapF (NR302_00845).
- meso-2,6-Diaminoheptanedioate => L-Lysine. meso-2,6-Diaminoheptanedioate <=> L-Lysine + CO2 (R00451, EC 4.1.1.20). Catalysed by diaminopimelate decarboxylase: lysA (NR302_15285).
- L-Lysine <=> D-Lysine (R00460, EC 5.1.1.10). Catalysed by amino-acid racemase: NR302_19755.
